Oscillatoria-nigro-viridis (paromita98/RECONSTRUCTION-OF-GENOME-SCALE-METABOLIC-MODEL): xanthohumol biosynthesis
Organism: an organism or community that the file does not name
6 reactions and 1 gene.

1. 4-Coumarate:CoA ligase (AMP-forming) (rxn01182_c0), EC 6.2.1.12
   ATP + CoA + 4-Coumarate => PPi + H+ + AMP + 4-Coumaroyl-CoA  (cytosol)
   Genes: NC_019729_1_6432846_6430240

2. Caffeate:CoA ligase (AMP-forming) (rxn01427_c0), EC 6.2.1.12
   ATP + CoA + Caffeate => PPi + H+ + AMP + Caffeoyl-CoA  (cytosol)
   Genes: NC_019729_1_6432846_6430240

3. Ferulate:CoA ligase (AMP-forming) (rxn01571_c0), EC 6.2.1.12
   ATP + CoA + Ferulate => PPi + H+ + AMP + Feruloyl-CoA  (cytosol)
   Genes: NC_019729_1_6432846_6430240

4. Sinapate:CoA ligase (AMP-forming) (rxn01590_c0), EC 6.2.1.12
   ATP + CoA + Sinapate => PPi + H+ + AMP + Sinapoyl-CoA  (cytosol)
   Genes: NC_019729_1_6432846_6430240

5. trans-Cinnamate:CoA ligase (AMP-forming) (rxn01613_c0), EC 6.2.1.12
   ATP + CoA + (E)-Cinnamate => PPi + H+ + AMP + Cinnamoyl-CoA  (cytosol)
   Genes: NC_019729_1_6432846_6430240

6. 4-coumarate:CoA ligase (AMP-forming) (rxn04437_c0), EC 6.2.1.12
   ATP + CoA + 5-Hydroxyferulate => PPi + AMP + 5-Hydroxyferuloyl-CoA  (cytosol)
   Genes: NC_019729_1_6432846_6430240